One subsystem of Model Exported from COBRA Toolbox (emilpaulitz/PCM), a genome-scale metabolic model of an organism or community that the file does not name: 10 reactions and 3 genes.

reaction | equation | compartment | EC | gene rule | PMID
4-(2-carboxyphenyl)-4-oxobutanoyl-CoA dehydratase (cyclizing) | 2-Succinylbenzoyl-CoA + 0.448643 prot_standard → H2O, water + 1,4-Dihydroxy-2-naphthoyl-CoA | chloroplast | 4.1.3.36 | - | -
1,4-dihydroxy-2-naphthoyl-CoA hydrolase | H2O, water + 1,4-Dihydroxy-2-naphthoyl-CoA + 0.448643 prot_standard → 4 H+, proton + 1,4-Dihydroxy-2-naphthoate + CoA | chloroplast | 3.1.2.28 | - | -
chorismate hydroxymutase | 2 H+, proton + Chorismate + 2.85024 prot_Q9M9V6 → Isochorismate | chloroplast | 5.4.4.2 | At1g18870 | -
chorismate hydroxymutase (reversible) | Isochorismate + 9.62747 prot_Q9M9V6 → 2 H+, proton + Chorismate | chloroplast | 5.4.4.2 | At1g18870 | -
chorismate hydroxymutase | 2 H+, proton + Chorismate + 2.85887 prot_Q9S7H8 → Isochorismate | chloroplast | 5.4.4.2 | At1g74710 | -
chorismate hydroxymutase (reversible) | Isochorismate + 9.65664 prot_Q9S7H8 → 2 H+, proton + Chorismate | chloroplast | 5.4.4.2 | At1g74710 | -
1,4-dihydroxy-2-naphthoyl-CoA hydrolase (reversible) | 4 H+, proton + 1,4-Dihydroxy-2-naphthoate + CoA + 0.448643 prot_standard → H2O, water + 1,4-Dihydroxy-2-naphthoyl-CoA | chloroplast | 3.1.2.28 | - | -
2-succinyl-5-enolpyruvyl-6-hydroxy-3-cyclohexene-1-carboxylate synthase | alpha-Ketoglutarate, 2-Oxoglutarate + 2 H+, proton + Isochorismate + 1056.57 prot_Q15KI9 → 2-Succinyl-5-enolpyruvyl-6-hydroxy-3-cyclohexene-1-carboxylate + CO2, carbon dioxide | chloroplast | 2.2.1.9 | At1g68890/At1g68900 | -
2-succinyl-6-hydroxy-2,4-cyclohexadiene-1-carboxylate synthase | 2-Succinyl-5-enolpyruvyl-6-hydroxy-3-cyclohexene-1-carboxylate + 0.316337 prot_Q15KI9 → Pyruvate + H+, proton + (1R,6R)-6-Hydroxy-2-succinylcyclohexa-2,4-diene-1-carboxylate | chloroplast | 4.2.99.20 | At1g68890/At1g68900 | -
(1R,6R)-6-hydroxy-2-succinylcyclohexa-2,4-diene-1-carboxylate hydrolyase (2-succinylbenzoate-forming) | (1R,6R)-6-Hydroxy-2-succinylcyclohexa-2,4-diene-1-carboxylate + 0.433019 prot_Q15KI9 → H2O, water + 2-Succinylbenzoate | chloroplast | 4.2.1.113 | At1g68890/At1g68900 | -

Genes: At1g18870, At1g74710, At1g68890/At1g68900

Subsystem: MetaCyc:1,4-dihydroxy-2-naphthoate biosynthesis II (plants)